# Pentose and glucuronate interconversions - Bacillus sp. WR11
KEGG pathway bawr00040
Organism: Bacillus sp. WR11 (Prokaryotes > Bacteria > Bacilli > Bacillus)
Derived from the reference map by orthology, which does not show that the pathway is active here.
Only part of this genome's gene assignments is listed here.
Class: Metabolism > Carbohydrate metabolism

## Reactions
D-Xylulose <=> D-Xylulose 5-phosphate. ATP + D-Xylulose <=> ADP + D-Xylulose 5-phosphate (R01639, EC 2.7.1.17). Catalysed by xylulokinase: xylB (D9C22_09410).
L-Xylulose <=> L-Xylulose 1-phosphate. ATP + L-Xylulose <=> ADP + L-Xylulose 1-phosphate (R01902, EC 2.7.1.5). Catalysed by rhamnulokinase: rhaB (D9C22_16745).
D-Xylose <=> D-Xylulose (R01432, EC 5.3.1.5). Catalysed by xylose isomerase: xylA (D9C22_09405).
2-Dehydro-3-deoxy-D-gluconate <=> (4S)-4,6-Dihydroxy-2,5-dioxohexanoate. 2-Dehydro-3-deoxy-D-gluconate + NAD+ <=> (4S)-4,6-Dihydroxy-2,5-dioxohexanoate + NADH + H+ (R01542, EC 1.1.1.127). Catalysed by 2-dehydro-3-deoxy-D-gluconate 5-dehydrogenase: kduD (D9C22_11835).
D-Ribulose <=> D-Ribulose 5-phosphate. ATP + D-Ribulose <=> ADP + D-Ribulose 5-phosphate (R01526, EC 2.7.1.16). Catalysed by L-ribulokinase: araB (D9C22_15405).
L-Arabinose <=> L-Ribulose (R01761, EC 5.3.1.4). Catalysed by L-arabinose isomerase: D9C22_15410.
L-Ribulose <=> L-Ribulose 5-phosphate. ATP + L-Ribulose <=> ADP + L-Ribulose 5-phosphate (R02439, EC 2.7.1.16). Catalysed by L-ribulokinase: araB.
L-Ribulose 5-phosphate <=> D-Xylulose 5-phosphate (R05850, EC 5.1.3.4). Catalysed by L-ribulose-5-phosphate 4-epimerase: araD (D9C22_15400).
